Xenobiotic tolerance in an organism or community that the file does not name
Subsystem of GCF_916862475 (apachecolab/GEM-Generation-Pipeline), a genome-scale metabolic model of an organism or community that the file does not name. It holds 10 reactions and 4 genes.
The model file names no subsystems; reactions are grouped by the subsystem or pathway that their identifiers have in BiGG, VMH, KEGG or MetaCyc, so a group may be only a fragment of its pathway.

1. TNT nitroreductase 4 Hydroxylamino 2 6 dinitrotoluene (TNTR1)
   H+ + 2 NADPH + 2 4 6 Trinitrotoluene → 4 Hydroxylamino 2 6 dinitrotoluene + H2O + 2 NADP+  (cytosol)
   Genes: WP_193661385.1 or WP_228941112.1 or WP_228942742.1 or WP_228943277.1

2. 2 4 6 dinitrotoluene meisenheimer dihydrideTNT derived hydroxylamines condensation (TNTHAC1)
   4 Hydroxylamino 2 6 dinitrotoluene + 2 4 6 trinitrotoluene Meisenheimer dihydride complex → N N bis 3 5 dinitrotolyl amine + H2O + Nitrite  (cytosol)
   Genes: none (spontaneous)

3. N N bis 3 5 dinitrotolyl  amine extrusion pump (DNTAep)
   N N bis 3 5 dinitrotolyl amine [cytosol] + H+ [periplasm] → N N bis 3 5 dinitrotolyl amine [extracellular space] + H+ [cytosol]

4. TNT nitroreductase 4 Hydroxylamino 2 6 dinitrotoluene (TNTR1x)
   H+ + 2 NADH + 2 4 6 Trinitrotoluene → 4 Hydroxylamino 2 6 dinitrotoluene + H2O + 2 NAD+  (cytosol)
   Genes: WP_228943277.1

5. TNT nitroreductase 2 Hydroxylamino 4 6 dinitrotoluene (TNTR2)
   H+ + 2 NADPH + 2 4 6 Trinitrotoluene → 2 Hydroxylamino 4 6 dinitrotoluene + H2O + 2 NADP+  (cytosol)
   Genes: WP_193661385.1 or WP_228941112.1 or WP_228943277.1

6. 2 4 6 dinitrotoluene meisenheimer dihydrideTNT derived hydroxylamines condensation (TNTHAC2)
   2 Hydroxylamino 4 6 dinitrotoluene + 2 4 6 trinitrotoluene Meisenheimer dihydride complex → N 2 methyl 3 5 dinitrophenyl 4 methyl 3 5 dinitroaniline + H2O + Nitrite  (cytosol)
   Genes: none (spontaneous)

7. N  2 methyl 3 5 dinitrophenyl  4 methyl 3 5 dinitroaniline extrusion pump (MDNTHAep)
   N 2 methyl 3 5 dinitrophenyl 4 methyl 3 5 dinitroaniline [cytosol] + H+ [periplasm] → N 2 methyl 3 5 dinitrophenyl 4 methyl 3 5 dinitroaniline [extracellular space] + H+ [cytosol]

8. TNT nitroreductase 2 Hydroxylamino 4 6 dinitrotoluene (TNTR2x)
   H+ + 2 NADH + 2 4 6 Trinitrotoluene → 2 Hydroxylamino 4 6 dinitrotoluene + H2O + 2 NAD+  (cytosol)
   Genes: WP_228943277.1

9. TNT nitroreductase Meisenheimer monohydride complex forming (TNTR3)
   H+ + NADPH + 2 2 4 6 Trinitrotoluene → NADP+ + 2 2 4 6 Trinitrotoluene Meisenheimer monohydride complex  (cytosol)
   Genes: WP_228943277.1

10. TNT nitroreductase Meisenheimer dihydride complex forming (TNTR4)
   H+ + NADPH + 2 2 4 6 Trinitrotoluene Meisenheimer monohydride complex → NADP+ + 2 2 4 6 trinitrotoluene Meisenheimer dihydride complex  (cytosol)
   Genes: WP_228943277.1